One subsystem of 778_or_mb1_mdr_rdr_dp_mb2_lib_bz_fix (JorgeAEP/JorgeEspejel_MasterThesis), a genome-scale metabolic model of an organism or community that the file does not name: 6 reactions and 6 genes.
The model file names no subsystems; reactions are grouped by the subsystem or pathway that their identifiers have in BiGG, VMH, KEGG or MetaCyc, so a group may be only a fragment of its pathway.

1. Adenosine 5'-phosphosulfate reductase;, EC 1.8.4.10
   Adenosine 5'-phosphosulfate + Reduced thioredoxin → AMP + 2 H+ + Sulfite + Oxidized thioredoxin  (cytosol)
   Genes: CMBLPF_01131 or CMBLPF_03956 or CMBLPF_04248

2. Adenosine 5  phosphosulfate reductase
   Adenosine 5'-phosphosulfate + Glutaredoxin (reduced) → AMP + Glutaredoxin (oxidized) + 2 H+ + Sulfite  (cytosol)
   Genes: CMBLPF_03344

3. FMNH2 dependent monooxygenase  pentanesulfonate
   Reduced FMN + O2 + Pentanesulfonate → FMN + H+ + H2O + Sulfite + Pentanal  (cytosol)
   Genes: CMBLPF_05443

4. FMNH2 dependent monooxygenase
   Reduced FMN + O2 + Taurine → Aminoacetaldehyde + FMN + H+ + H2O + Sulfite  (cytosol)
   Genes: CMBLPF_05443

5. Aminoacetaldehyde oxidation
   Aminoacetaldehyde + H2O + NAD+ ⇌ Glycine + 2 H+ + NADH  (cytosol)
   Genes: CMBLPF_03201

6. Metanesulfonate reductase  NADPH2, EC 1.8.2.2
   Methanethiol + 3 H2O + 3 NADP+ ⇌ 4 H+ + Methanesulfonate + 3 NADPH  (cytosol)

Genes: CMBLPF_03201, CMBLPF_01131, CMBLPF_03956, CMBLPF_04248, CMBLPF_03344, CMBLPF_05443

Subsystem: Sulfur metabolism